Lactobacillus acetotolerans strain BM-LA14527 (Tjmoutinho/Lactobacillus): Propanoate metabolism
Organism: Lactobacillus acetotolerans
5 reactions and 8 genes.
The model file names no subsystems; reactions are grouped by the subsystem or pathway that their identifiers have in BiGG, VMH, KEGG or MetaCyc, so a group may be only a fragment of its pathway.

1. Malonyl-CoA:pyruvate carboxytransferase (rxn00258_c), EC 2.1.3.1
   Pyruvate + Malonyl-CoA ⇌ Acetyl-CoA + Oxaloacetate  (cytosol)
   Genes: 1600_._6_._peg_._102

2. (S)-2-Methyl-3-oxopropanoyl-CoA:pyruvate carboxyltransferase (rxn00678_c), EC 2.1.3.1
   Pyruvate + D-methylmalonyl-CoA ⇌ Oxaloacetate + Propionyl-CoA  (cytosol)
   Genes: 1600_._6_._peg_._102

3. propanoyl-CoA:phosphate propanoyltransferase (rxn00670_c), EC 2.3.1.-, 2.3.1.222, 2.3.1.8
   Phosphate + Propionyl-CoA ⇌ CoA + Propionyl phosphate  (cytosol)
   Genes: 1600_._6_._peg_._465

4. ATP:propanoate phosphotransferase (rxn00985_c), EC 2.7.2.1, 2.7.2.15
   ATP + Propionate ⇌ ADP + Propionyl phosphate  (cytosol)
   Genes: 1600_._6_._peg_._706

5. 2-Hydroxybutyrate:NAD+ oxidoreductase (rxn00741_c), EC 1.1.1.27
   NAD + 2-Hydroxybutyrate ⇌ NADH + H+ + 2-Oxobutyrate  (cytosol)
   Genes: 1600_._6_._peg_._1089 or 1600_._6_._peg_._134 or 1600_._6_._peg_._1419 or 1600_._6_._peg_._266 or 1600_._6_._peg_._267